Enterobacter-Hormaechei (paromita98/RECONSTRUCTION-OF-GENOME-SCALE-METABOLIC-MODEL): ethanol degradation II
Organism: Enterobacter hormaechei
43 reactions and 18 genes.

1. 2,5-dioxopentanoate:NADP+ 5-oxidoreductase (rxn00196_c0), EC 1.2.1.26
   H2O + NADP + 2,5-Dioxopentanoate <-> 2 H+ + 2-Oxoglutarate + NADPH  (cytosol)
   Genes: NZ_CP035385_1_1187028_1185559 or NZ_CP035385_1_2208877_2210373 or NZ_CP035385_1_2261572_2263008 or NZ_CP035385_1_2338195_2339535 or NZ_CP035385_1_2487326_2485905 or NZ_CP035385_1_3870163_3868730 or NZ_CP035385_1_4301117_4299681 or NZ_CP035385_1_4646031_4644496 or NZ_CP035385_1_571692_573056 or NZ_CP035385_1_590638_589175

2. Ethanol:NAD+ oxidoreductase (rxn00543_c0), EC 1.1.1.1
   NAD + Ethanol <-> H+ + NADH + Acetaldehyde  (cytosol)
   Genes: NZ_CP035385_1_2650316_2652928 or NZ_CP035385_1_4024958_4026064

3. Acetaldehyde:NAD+ oxidoreductase (rxn00506_c0), EC 1.2.1.5
   H2O + NAD + Acetaldehyde -> 2 H+ + NADH + Acetate  (cytosol)
   Genes: NZ_CP035385_1_1187031_1185580 or NZ_CP035385_1_2208877_2210373 or NZ_CP035385_1_2261572_2263008 or NZ_CP035385_1_2338195_2339535 or NZ_CP035385_1_2487353_2485905 or NZ_CP035385_1_3870163_3868730 or NZ_CP035385_1_4301117_4299681 or NZ_CP035385_1_4646031_4644496 or NZ_CP035385_1_571692_573056 or NZ_CP035385_1_590638_589175

4. Acetate:CoA ligase (AMP-forming) (rxn00175_c0), EC 6.2.1.1
   ATP + CoA + Acetate -> PPi + H+ + AMP + Acetyl-CoA  (cytosol)
   Genes: NZ_CP035385_1_349551_347596

5. ATP:acetate adenylyltransferase (rxn00226_c0), EC 6.2.1.1
   ATP + Acetate -> PPi + Acetyl adenylate  (cytosol)
   Genes: NZ_CP035385_1_349551_347596

6. acetyl adenylate:CoA acetyltransferase (rxn00176_c0), EC 6.2.1.1
   CoA + Acetyl adenylate -> H+ + AMP + Acetyl-CoA  (cytosol)
   Genes: NZ_CP035385_1_349551_347596

7. 3-aminopropanal:NAD+ oxidoreductase (rxn00653_c0), EC 1.2.1.19, 1.5.1.35
   2 H+ + NADH + beta-Alanine <-> H2O + NAD + 3-Aminopropanal  (cytosol)
   Genes: NZ_CP035385_1_1187031_1185580 or NZ_CP035385_1_2208877_2210373 or NZ_CP035385_1_2261572_2263008 or NZ_CP035385_1_2487353_2485905 or NZ_CP035385_1_3870163_3868730 or NZ_CP035385_1_4301117_4299681 or NZ_CP035385_1_4646031_4644496 or NZ_CP035385_1_571692_573056 or NZ_CP035385_1_590638_589175

8. Glycerol:NAD+ oxidoreductase (rxn00763_c0), EC 1.1.1.1
   NAD + Glycerol <-> H+ + NADH + D-Glyceraldehyde  (cytosol)
   Genes: NZ_CP035385_1_2650316_2652928 or NZ_CP035385_1_4016296_4017114 or NZ_CP035385_1_4024958_4026064

9. D-Glyceraldehyde:NAD+ oxidoreductase (rxn01286_c0), EC 1.2.1.3, 1.1.1.70
   H2O + NAD + D-Glyceraldehyde -> 2 H+ + NADH + Glycerate  (cytosol)
   Genes: NZ_CP035385_1_1187028_1185559 or NZ_CP035385_1_2208877_2210373 or NZ_CP035385_1_2261572_2263008 or NZ_CP035385_1_2487326_2485905 or NZ_CP035385_1_3870163_3868730 or NZ_CP035385_1_4301117_4299681 or NZ_CP035385_1_4646031_4644496 or NZ_CP035385_1_571692_573056 or NZ_CP035385_1_590638_589175

10. 4-Aminobutyraldehyde:NAD+ oxidoreductase (rxn01459_c0), EC 1.2.1.3, 1.1.1.70
   H2O + NADP + 4-Aminobutanal -> 2 H+ + NADPH + GABA  (cytosol)
   Genes: NZ_CP035385_1_1187028_1185559 or NZ_CP035385_1_2208877_2210373 or NZ_CP035385_1_2261572_2263008 or NZ_CP035385_1_2487326_2485905 or NZ_CP035385_1_3870163_3868730 or NZ_CP035385_1_4301117_4299681 or NZ_CP035385_1_4646031_4644496 or NZ_CP035385_1_571692_573056 or NZ_CP035385_1_590638_589175

11. Retinol:NAD+ oxidoreductase (rxn01530_c0), EC 1.1.1.1
   NAD + Retinol <-> H+ + NADH + Retinal  (cytosol)
   Genes: NZ_CP035385_1_2650316_2652928 or NZ_CP035385_1_4024958_4026064

12. Propane-1,3-diol:NAD+ 1-oxidoreductase (rxn01710_c0), EC 1.1.1.1
   H+ + NADH + Propanal <-> NAD + Optal  (cytosol)
   Genes: NZ_CP035385_1_2650316_2652928 or NZ_CP035385_1_4024958_4026064 or NZ_CP035385_1_4749093_4750232

13. 4-aminobutanal:NAD+ 1-oxidoreductase (rxn01851_c0), EC 1.2.1.19, 1.5.1.35
   H2O + NAD + 4-Aminobutanal -> 2 H+ + NADH + GABA  (cytosol)
   Genes: NZ_CP035385_1_1187028_1185559 or NZ_CP035385_1_2208877_2210373 or NZ_CP035385_1_2261572_2263008 or NZ_CP035385_1_2487326_2485905 or NZ_CP035385_1_3870163_3868730 or NZ_CP035385_1_4301117_4299681 or NZ_CP035385_1_4646031_4644496 or NZ_CP035385_1_571692_573056 or NZ_CP035385_1_590638_589175

14. Phenylethylalcohol:NAD+ oxidoreductase (rxn01902_c0), EC 1.1.1.1
   NAD + 2-phenylethanol <-> H+ + NADH + alpha-Tolualdehyde  (cytosol)
   Genes: NZ_CP035385_1_2650316_2652928 or NZ_CP035385_1_4024958_4026064

15. Indole-3-acetaldehyde:NAD+ oxidoreductase (rxn01937_c0), EC 1.2.1.3, 1.1.1.70
   H2O + NAD + Indoleacetaldehyde <-> 2 H+ + NADH + Indoleacetate  (cytosol)
   Genes: NZ_CP035385_1_1187028_1185559 or NZ_CP035385_1_2208877_2210373 or NZ_CP035385_1_2261572_2263008 or NZ_CP035385_1_2487326_2485905 or NZ_CP035385_1_3870163_3868730 or NZ_CP035385_1_4301117_4299681 or NZ_CP035385_1_4646031_4644496 or NZ_CP035385_1_571692_573056 or NZ_CP035385_1_590638_589175

16. 2-Propyn-1-al:NAD+ oxidoreductase (rxn02106_c0), EC 1.2.1.3, 1.1.1.70
   H2O + NAD + 2-Propyn-1-al <-> 2 H+ + NADH + Propynoate  (cytosol)
   Genes: NZ_CP035385_1_1187028_1185559 or NZ_CP035385_1_2208877_2210373 or NZ_CP035385_1_2261572_2263008 or NZ_CP035385_1_2487326_2485905 or NZ_CP035385_1_3870163_3868730 or NZ_CP035385_1_4301117_4299681 or NZ_CP035385_1_4646031_4644496 or NZ_CP035385_1_571692_573056 or NZ_CP035385_1_590638_589175

17. D-Glucuronolactone:NAD+ oxidoreductase (rxn02122_c0), EC 1.2.1.3, 1.1.1.70
   2 H2O + NAD + Glucurone -> 3 H+ + NADH + D-Glucarate  (cytosol)
   Genes: NZ_CP035385_1_1187028_1185559 or NZ_CP035385_1_2208877_2210373 or NZ_CP035385_1_2261572_2263008 or NZ_CP035385_1_2487326_2485905 or NZ_CP035385_1_3870163_3868730 or NZ_CP035385_1_4301117_4299681 or NZ_CP035385_1_4646031_4644496 or NZ_CP035385_1_571692_573056 or NZ_CP035385_1_590638_589175

18. 4-Trimethylammoniobutanal:NAD+ 1-oxidoreductase (rxn02350_c0), EC 1.2.1.47
   H2O + NAD + 4-Trimethylammoniobutanal <-> 2 H+ + NADH + gamma-butyrobetaine  (cytosol)
   Genes: NZ_CP035385_1_1187028_1185559 or NZ_CP035385_1_2208877_2210373 or NZ_CP035385_1_2261572_2263008 or NZ_CP035385_1_2487326_2485905 or NZ_CP035385_1_3870163_3868730 or NZ_CP035385_1_4301117_4299681 or NZ_CP035385_1_4646031_4644496 or NZ_CP035385_1_571692_573056 or NZ_CP035385_1_590638_589175

19. 3,4-Dihydroxyphenylacetaldehyde:NAD+ oxidoreductase (rxn02364_c0), EC 1.2.1.29
   H2O + NAD + Protocatechuatealdehyde <-> 2 H+ + NADH + Homoprotocatechuate  (cytosol)
   Genes: NZ_CP035385_1_1187031_1185580 or NZ_CP035385_1_2208877_2210373 or NZ_CP035385_1_2261572_2263008 or NZ_CP035385_1_2338195_2339535 or NZ_CP035385_1_2487353_2485905 or NZ_CP035385_1_3870163_3868730 or NZ_CP035385_1_4301126_4299681 or NZ_CP035385_1_4646031_4644496 or NZ_CP035385_1_571692_573056 or NZ_CP035385_1_590638_589175

20. (S)-Methylmalonate semialdehyde:NAD+ oxidoreductase (rxn02729_c0), EC 1.2.1.3, 1.1.1.70
   H2O + NAD + 3-Oxo-2-methylpropanoate <-> 2 H+ + NADH + Methylmalonate  (cytosol)
   Genes: NZ_CP035385_1_1187028_1185559 or NZ_CP035385_1_2208877_2210373 or NZ_CP035385_1_2261572_2263008 or NZ_CP035385_1_2487326_2485905 or NZ_CP035385_1_3870163_3868730 or NZ_CP035385_1_4301117_4299681 or NZ_CP035385_1_4646031_4644496 or NZ_CP035385_1_571692_573056 or NZ_CP035385_1_590638_589175

21. Imidazole acetaldehyde:NAD+ oxidoreductase (rxn02853_c0), EC 1.2.1.3, 1.1.1.70
   H2O + NAD + Imidazole acetaldehyde <-> 2 H+ + NADH + 4-Imidazoleacetate  (cytosol)
   Genes: NZ_CP035385_1_1187028_1185559 or NZ_CP035385_1_2208877_2210373 or NZ_CP035385_1_2261572_2263008 or NZ_CP035385_1_2487326_2485905 or NZ_CP035385_1_3870163_3868730 or NZ_CP035385_1_4301117_4299681 or NZ_CP035385_1_4646031_4644496 or NZ_CP035385_1_571692_573056 or NZ_CP035385_1_590638_589175

22. 4-Hydroxyphenylethanol:NAD+ oxidoreductase (rxn02996_c0), EC 1.1.1.1
   NAD + Tyrosol <-> H+ + NADH + 4-Hydroxyphenylacetaldehyde  (cytosol)
   Genes: NZ_CP035385_1_2650316_2652928 or NZ_CP035385_1_4024958_4026064

23. rxn03282 (rxn03282_c0), EC 1.1.1.1
   NAD + 5beta-Cholestane-3alpha,7alpha,26-triol <-> H+ + NADH + 3alpha,7alpha-Dihydroxy-5beta-cholestan-26-al  (cytosol)
   Genes: NZ_CP035385_1_2650316_2652928 or NZ_CP035385_1_4024958_4026064

24. 3alpha,7alpha-Dihydroxy-5beta-cholestan-26-al:NAD+ oxidoreductase (rxn03106_c0), EC 1.2.1.3, 1.1.1.70
   H2O + NAD + 3alpha,7alpha-Dihydroxy-5beta-cholestan-26-al <-> 2 H+ + NADH + 3alpha,7alpha-Dihydroxy-5beta-cholestanate  (cytosol)
   Genes: NZ_CP035385_1_1187028_1185559 or NZ_CP035385_1_2208877_2210373 or NZ_CP035385_1_2261572_2263008 or NZ_CP035385_1_2487326_2485905 or NZ_CP035385_1_3870163_3868730 or NZ_CP035385_1_4301117_4299681 or NZ_CP035385_1_4646031_4644496 or NZ_CP035385_1_571692_573056 or NZ_CP035385_1_590638_589175

25. 3,4-Dihydroxyphenylethyleneglycol:NAD+ oxidoreductase (rxn03333_c0), EC 1.1.1.1
   NAD + 3,4-Dihydroxyphenylethyleneglycol <-> H+ + NADH + 3,4-Dihydroxymandelaldehyde  (cytosol)
   Genes: NZ_CP035385_1_2650316_2652928 or NZ_CP035385_1_4024958_4026064

26. 3,4-Dihydroxymandelaldehyde:NAD+ oxidoreductase (rxn03335_c0), EC 1.2.1.5
   H2O + NAD + 3,4-Dihydroxymandelaldehyde <-> 2 H+ + NADH + Dihydroxymandelic acid  (cytosol)
   Genes: NZ_CP035385_1_1187031_1185580 or NZ_CP035385_1_2208877_2210373 or NZ_CP035385_1_2261572_2263008 or NZ_CP035385_1_2338195_2339535 or NZ_CP035385_1_2487353_2485905 or NZ_CP035385_1_3870163_3868730 or NZ_CP035385_1_4301117_4299681 or NZ_CP035385_1_4646031_4644496 or NZ_CP035385_1_571692_573056 or NZ_CP035385_1_590638_589175

27. 3-Methoxy-4-hydroxyphenylglycolaldehyde:NAD+ oxidoreductase (rxn03343_c0), EC 1.2.1.5
   H2O + NAD + 3-Methoxy-4-hydroxyphenylglycolaldehyde <-> 2 H+ + NADH + Vanillylmandelic acid  (cytosol)
   Genes: NZ_CP035385_1_1187031_1185580 or NZ_CP035385_1_2208877_2210373 or NZ_CP035385_1_2261572_2263008 or NZ_CP035385_1_2338195_2339535 or NZ_CP035385_1_2487353_2485905 or NZ_CP035385_1_3870163_3868730 or NZ_CP035385_1_4301117_4299681 or NZ_CP035385_1_4646031_4644496 or NZ_CP035385_1_571692_573056 or NZ_CP035385_1_590638_589175

28. 5-Hydroxyindoleacetaldehyde:NAD+ oxidoreductase (rxn03354_c0), EC 1.2.1.3, 1.1.1.70
   H2O + NAD + 5-Hydroxyindoleacetaldehyde <-> 2 H+ + NADH + 5-Hydroxyindoleacetate  (cytosol)
   Genes: NZ_CP035385_1_1187028_1185559 or NZ_CP035385_1_2208877_2210373 or NZ_CP035385_1_2261572_2263008 or NZ_CP035385_1_2487326_2485905 or NZ_CP035385_1_3870163_3868730 or NZ_CP035385_1_4301117_4299681 or NZ_CP035385_1_4646031_4644496 or NZ_CP035385_1_571692_573056 or NZ_CP035385_1_590638_589175

29. N4-Acetylaminobutanal:NAD+ oxidoreductase (rxn03423_c0), EC 1.2.1.3, 1.1.1.70
   H2O + NAD + N4-Acetylaminobutanal <-> 2 H+ + NADH + 4-Acetamidobutanoate  (cytosol)
   Genes: NZ_CP035385_1_1187028_1185559 or NZ_CP035385_1_2208877_2210373 or NZ_CP035385_1_2261572_2263008 or NZ_CP035385_1_2487326_2485905 or NZ_CP035385_1_3870163_3868730 or NZ_CP035385_1_4301117_4299681 or NZ_CP035385_1_4646031_4644496 or NZ_CP035385_1_571692_573056 or NZ_CP035385_1_590638_589175

30. Chloroacetaldehyde:NAD+ oxidoreductase (rxn03598_c0), EC 1.2.1.3, 1.1.1.70
   H2O + NAD + 2-Chloroethanal <-> 2 H+ + NADH + Chloroacetic acid  (cytosol)
   Genes: NZ_CP035385_1_1187028_1185559 or NZ_CP035385_1_2208877_2210373 or NZ_CP035385_1_2261572_2263008 or NZ_CP035385_1_2487326_2485905 or NZ_CP035385_1_3870163_3868730 or NZ_CP035385_1_4301117_4299681 or NZ_CP035385_1_4646031_4644496 or NZ_CP035385_1_571692_573056 or NZ_CP035385_1_590638_589175

31. 3-Methylbutanol:NAD(P) oxidoreductase (rxn03955_c0), EC 1.1.1.1
   NAD + Isoamyl alcohol <-> H+ + NADH + 3-Methylbutanal  (cytosol)
   Genes: NZ_CP035385_1_2650316_2652928 or NZ_CP035385_1_4024958_4026064

32. Aldehyde:NAD+ oxidoreductase (rxn04234_c0), EC 1.2.1.3, 1.1.1.70
   H2O + NAD + Perillaldehyde <-> 2 H+ + NADH + Perillic acid  (cytosol)
   Genes: NZ_CP035385_1_1187028_1185559 or NZ_CP035385_1_2208877_2210373 or NZ_CP035385_1_2261572_2263008 or NZ_CP035385_1_2487326_2485905 or NZ_CP035385_1_3870163_3868730 or NZ_CP035385_1_4301117_4299681 or NZ_CP035385_1_4646031_4644496 or NZ_CP035385_1_571692_573056 or NZ_CP035385_1_590638_589175

33. 1-hydroxymethylnaphthalene:NAD+ oxidoreductase (rxn04726_c0), EC 1.1.1.1
   NAD + 1-Naphthalenemethanol <-> H+ + NADH + 1-Naphthaldehyde  (cytosol)
   Genes: NZ_CP035385_1_2650316_2652928 or NZ_CP035385_1_4024958_4026064

34. (2-naphthyl)methanol:NAD+ oxidoreductase (rxn04736_c0), EC 1.1.1.1
   NAD + (2-Naphthyl)methanol <-> H+ + NADH + 2-Naphthaldehyde  (cytosol)
   Genes: NZ_CP035385_1_2650316_2652928 or NZ_CP035385_1_4024958_4026064

35. Trichloroethanol:NAD+ oxidoreductase (rxn04908_c0), EC 1.1.1.1
   H+ + NADH + Chloral hydrate -> H2O + NAD + Trichloroethanol  (cytosol)
   Genes: NZ_CP035385_1_2650316_2652928 or NZ_CP035385_1_4024958_4026064

36. 1-octanal dehydrogenase (NAD+) (rxn09975_c0), EC 1.2.1.3, 1.1.1.70
   H2O + NAD + octanal <-> 2 H+ + NADH + octanoate  (cytosol)
   Genes: NZ_CP035385_1_1187028_1185559 or NZ_CP035385_1_2208877_2210373 or NZ_CP035385_1_2261572_2263008 or NZ_CP035385_1_2487326_2485905 or NZ_CP035385_1_3870163_3868730 or NZ_CP035385_1_4301117_4299681 or NZ_CP035385_1_4646031_4644496 or NZ_CP035385_1_571692_573056 or NZ_CP035385_1_590638_589175

37. fatty aldehyde dehydrogenase (rxn19124_c0), EC 1.2.1.3, 1.1.1.70
   H2O + NAD + 1-Octanal <-> 2 H+ + NADH + octanoate  (cytosol)
   Genes: NZ_CP035385_1_1187028_1185559 or NZ_CP035385_1_2208877_2210373 or NZ_CP035385_1_2261572_2263008 or NZ_CP035385_1_2487326_2485905 or NZ_CP035385_1_3870163_3868730 or NZ_CP035385_1_4301117_4299681 or NZ_CP035385_1_4646031_4644496 or NZ_CP035385_1_571692_573056 or NZ_CP035385_1_590638_589175

38. alcophosphamide:NAD+ oxidoreductase (rxn11809_c0), EC 1.1.1.1
   H+ + NADH + Aldophosphamide <-> NAD + Alcophosphamide  (cytosol)
   Genes: NZ_CP035385_1_2650316_2652928 or NZ_CP035385_1_4024958_4026064

39. 2-phenyl-1,3-propanediol monocarbamate:NAD+ oxidoreductase (rxn11834_c0), EC 1.1.1.1
   NAD + 2-Phenyl-1,3-propanediol monocarbamate <-> H+ + NADH + 3-Carbamoyl-2-phenylpropionaldehyde  (cytosol)
   Genes: NZ_CP035385_1_2650316_2652928 or NZ_CP035385_1_4024958_4026064

40. 4-hydroxy-5-phenyltetrahydro-1,3-oxazin-2-one:NAD+ oxidoreductase (rxn11838_c0), EC 1.1.1.1
   NAD + 4-Hydroxy-5-phenyltetrahydro-1,3-oxazin-2-one <-> H+ + NADH + 5-Phenyl-1,3-oxazinane-2,4-dione  (cytosol)
   Genes: NZ_CP035385_1_2650316_2652928 or NZ_CP035385_1_4024958_4026064

41. trans-3-Chloro-2-propene-1-ol:NAD+ oxidoreductase (rxn14054_c0), EC 1.1.1.1
   NAD + trans-3-Chloro-2-propene-1-ol <-> H+ + NADH + 3-Chloroallyl aldehyde  (cytosol)
   Genes: NZ_CP035385_1_2650316_2652928 or NZ_CP035385_1_4024958_4026064

42. cis-3-Chloro-2-propene-1-ol:NAD+ oxidoreductase (rxn14089_c0), EC 1.1.1.1
   NAD + cis-3-Chloro-2-propene-1-ol <-> H+ + NADH + cis-3-Chloroallyl aldehyde  (cytosol)
   Genes: NZ_CP035385_1_2650316_2652928 or NZ_CP035385_1_4024958_4026064

43. 3-Butyn-1-al:NAD+ oxidoreductase (rxn33160_c0), EC 1.2.1.3, 1.1.1.70
   H2O + NAD + 3-Butyn-1-al <-> 2 H+ + NADH + 3-Butynoate  (cytosol)
   Genes: NZ_CP035385_1_1187028_1185559 or NZ_CP035385_1_2208877_2210373 or NZ_CP035385_1_2261572_2263008 or NZ_CP035385_1_2487326_2485905 or NZ_CP035385_1_3870163_3868730 or NZ_CP035385_1_4301117_4299681 or NZ_CP035385_1_4646031_4644496 or NZ_CP035385_1_571692_573056 or NZ_CP035385_1_590638_589175